GCF_020709455.1 (pascalaldo/bigg_models_data): Transport, extracellular
Organism: an organism or community that the file does not name
29 reactions and 51 genes.
The model file names no subsystems; reactions are grouped by the subsystem or pathway that their identifiers have in BiGG, VMH, KEGG or MetaCyc, so a group may be only a fragment of its pathway.

- Acetaldehyde [extracellular space] <=> Acetaldehyde [cytosol]. Acetaldehyde reversible transport, spontaneous (no gene). MetaNetX MNXR95212.
- N-Acetyl-D-mannosamine [extracellular space] + Phosphoenolpyruvate [cytosol] => N-Acetyl-D-mannosamine 6-phosphate [cytosol] + Pyruvate [cytosol]. N-acetyl-D-mannosamine transport via PTS, encoded by CLOINNGCF_020709455_15915 or (CLOINNGCF_020709455_04145 and CLOINNGCF_020709455_13315). MetaNetX MNXR95275.
- L-Alanine [extracellular space] + H+ [extracellular space] => L-Alanine [cytosol] + H+ [cytosol]. L alanine reversible transport via proton symport, encoded by CLOINNGCF_020709455_08725 or CLOINNGCF_020709455_14620. Rhea 29443, 29444; MetaNetX MNXR95704.
- L-Alanine [extracellular space] + Sodium [extracellular space] => L-Alanine [cytosol] + Sodium [cytosol]. Alanine-Sodium symporter, encoded by CLOINNGCF_020709455_08725 or CLOINNGCF_020709455_14620. Rhea 29283, 29284; MetaNetX MNXR95692.
- Biotin [extracellular space] + H+ [extracellular space] => Biotin [cytosol] + H+ [cytosol]. Biotin uptake, encoded by CLOINNGCF_020709455_13635. MetaNetX MNXR96334.
- Benzoate [extracellular space] <=> Benzoate [cytosol]. Benzoate transport (diffusion), spontaneous (no gene). Rhea 32811, 32812; MetaNetX MNXR96370.
- CO2 [extracellular space] <=> CO2 [cytosol]. CO2 transporter via diffusion, spontaneous (no gene). MetaNetX MNXR96810.
- ATP [cytosol] + Deoxyribose [extracellular space] + H2O [cytosol] => ADP [cytosol] + Deoxyribose [cytosol] + H+ [cytosol] + Phosphate [cytosol]. Deoxyribose transport via ABC system, encoded by CLOINNGCF_020709455_00455 and CLOINNGCF_020709455_06445. MetaNetX MNXR97782.
- Fe2+ [extracellular space] => Fe2+ [cytosol]. Iron  II  transport, encoded by CLOINNGCF_020709455_03700 or CLOINNGCF_020709455_08090 or CLOINNGCF_020709455_10095 or CLOINNGCF_020709455_14635 or CLOINNGCF_020709455_15875 or CLOINNGCF_020709455_15880 or CLOINNGCF_020709455_15885 or CLOINNGCF_020709455_16280 or CLOINNGCF_020709455_16285. Rhea 28486, 28487; MetaNetX MNXR99505.
- D-Fructose [extracellular space] + Phosphoenolpyruvate [cytosol] => D-Fructose 6-phosphate [cytosol] + Pyruvate [cytosol]. Fructose transport via PEP:Pyr PTS (f6p generating), encoded by CLOINNGCF_020709455_02980 or (CLOINNGCF_020709455_06510 and CLOINNGCF_020709455_06515) or (CLOINNGCF_020709455_18475 and CLOINNGCF_020709455_18480) or (CLOINNGCF_020709455_08045 and CLOINNGCF_020709455_15430 and CLOINNGCF_020709455_15435) or (CLOINNGCF_020709455_10615 and CLOINNGCF_020709455_12355 and CLOINNGCF_020709455_12645) or (CLOINNGCF_020709455_09260 and CLOINNGCF_020709455_09265 and CLOINNGCF_020709455_18985 and CLOINNGCF_020709455_19660) or (CLOINNGCF_020709455_13055 and CLOINNGCF_020709455_18115 and CLOINNGCF_020709455_18540 and CLOINNGCF_020709455_19560) or (CLOINNGCF_020709455_15995 and CLOINNGCF_020709455_16005 and CLOINNGCF_020709455_16010 and CLOINNGCF_020709455_16015). MetaNetX MNXR99662.
- Glycine [extracellular space] + H+ [extracellular space] => Glycine [cytosol] + H+ [cytosol]. Glycine reversible transport via proton symport, encoded by CLOINNGCF_020709455_14620. Rhea 28899, 28900; MetaNetX MNXR100368.
- Guanine [extracellular space] <=> Guanine [cytosol]. Guanine transport, encoded by CLOINNGCF_020709455_09565. MetaNetX MNXR100465.
- Guanine [extracellular space] + H+ [extracellular space] => Guanine [cytosol] + H+ [cytosol]. Guanine reversible transport via proton symport, encoded by CLOINNGCF_020709455_14530. MetaNetX MNXR100466.
- H2O [extracellular space] <=> H2O [cytosol]. H2O transport via diffusion, spontaneous (no gene). Rhea 29667, 29668; MetaNetX MNXR98641.
- H+ [extracellular space] + Hypoxanthine [extracellular space] => H+ [cytosol] + Hypoxanthine [cytosol]. Hypoxanthine reversible transport via proton symport, encoded by CLOINNGCF_020709455_14530. MetaNetX MNXR100748.
- H+ [extracellular space] + Potassium [extracellular space] => H+ [cytosol] + Potassium [cytosol]. Potassium reversible transport  via proton symport, encoded by CLOINNGCF_020709455_05465. Rhea 28490, 28491; MetaNetX MNXR100951.
- H+ [extracellular space] + Maltose [extracellular space] => H+ [cytosol] + Maltose [cytosol]. Maltose transport in via proton symport, encoded by CLOINNGCF_020709455_02675. MetaNetX MNXR101365.
- H+ [extracellular space] + D-Mannose [extracellular space] => H+ [cytosol] + D-Mannose [cytosol]. D mannose transport in via proton symport, encoded by CLOINNGCF_020709455_02675. MetaNetX MNXR101403.
- Ammonium [extracellular space] <=> Ammonium [cytosol]. Ammonia reversible transport, encoded by CLOINNGCF_020709455_00265. Rhea 28747, 28748; MetaNetX MNXR101950.
- Protoheme [extracellular space] <=> Protoheme [cytosol]. Heme transport, encoded by CLOINNGCF_020709455_06280. MetaNetX MNXR102625.
- H+ [extracellular space] + (R)-Pantothenate [extracellular space] => H+ [cytosol] + (R)-Pantothenate [cytosol]. Pantothenate reversible transport via proton symport, no gene assigned. MetaNetX MNXR103053.
- H+ [extracellular space] + Spermidine [cytosol] => H+ [cytosol] + Spermidine [extracellular space]. Spermidine transport in via proton antiport, encoded by CLOINNGCF_020709455_15195. Rhea 28735, 28736; MetaNetX MNXR104497.
- H+ [extracellular space] + Sucrose [extracellular space] => H+ [cytosol] + Sucrose [cytosol]. Sucrose transport in via proton symport, encoded by CLOINNGCF_020709455_02675. MetaNetX MNXR104640.
- Thymine [extracellular space] <=> Thymine [cytosol]. Thymine reversible transport via facilated diffusion, encoded by CLOINNGCF_020709455_09565. MetaNetX MNXR104853.
- Uracil [extracellular space] <=> Uracil [cytosol]. Uracil transport via facilated diffusion, encoded by CLOINNGCF_020709455_09565. Rhea 27318, 27319; MetaNetX MNXR105147.
- D-Xylose [extracellular space] <=> D-Xylose [cytosol]. D xylose reversible transport, encoded by CLOINNGCF_020709455_06985 and CLOINNGCF_020709455_06990 and CLOINNGCF_020709455_18395 and CLOINNGCF_020709455_19490. MetaNetX MNXR105270.
Boundary reactions, extracellular space, both ways: L Arabinitol; Glycolate.
Boundary reactions, cytosol, both ways: D-Aspartate.